EMBL GEMs Helicobacter bilis AAQJH: TCA cycle
Organism: Helicobacter bilis AAQJH
3 reactions and 5 genes.
The model file names no subsystems; reactions are grouped by the subsystem or pathway that their identifiers have in BiGG, VMH, KEGG or MetaCyc, so a group may be only a fragment of its pathway.

reaction | equation | compartment | EC | gene rule | PMID
PC: Pyruvate carboxylase | ATP + Bicarbonate + Pyruvate => ADP + H+ + Oxaloacetate + Phosphate | cytosol | 6.4.1.1 | WP_077388886.1 | -
FRD5 | Fumarate + Menaquinol 6 => Succinate + Menaquinone 6 | cytosol | 1.3.99.1 | M1L96_RS03645 and M1L96_RS03635 and WP_005218160.1 | -
MDH4 | L-Malate + Menaquinone 6 => Oxaloacetate + Menaquinol 6 | cytosol | 1.1.99.16 | WP_077388535.1 | -

Genes: M1L96_RS03645, M1L96_RS03635, WP_005218160.1, WP_077388535.1, WP_077388886.1